Biosynthesis of cofactors - Cupriavidus necator N-1 (part 1 of 2)
KEGG pathway cnc01240
Organism: Cupriavidus necator N-1 (Prokaryotes > Bacteria > Betaproteobacteria > Cupriavidus)
Projected from a reference pathway through KEGG orthologs, so not all of it need apply to this organism.
Class: Pathway map

[Heme biosynthesis, plants and bacteria, glutamate => heme (module M00121, complete in this genome)]
(1) L-Glutamate => L-Glutamyl-tRNA(Glu). tRNA(Glu) + L-Glutamate + ATP <=> L-Glutamyl-tRNA(Glu) + Diphosphate + AMP (R05578, EC 6.1.1.17). Catalysed by glutamyl-tRNA synthetase: gltX (CNE_1c23170).
(2) L-Glutamyl-tRNA(Glu) => (S)-4-Amino-5-oxopentanoate. L-Glutamyl-tRNA(Glu) + NADPH + H+ <=> (S)-4-Amino-5-oxopentanoate + tRNA(Glu) + NADP+ (R04109, EC 1.2.1.70). Catalysed by glutamyl-tRNA reductase: hemA (CNE_1c32760).
(3) (S)-4-Amino-5-oxopentanoate => 5-Aminolevulinate. 5-Aminolevulinate <=> (S)-4-Amino-5-oxopentanoate (R02272, EC 5.4.3.8). Catalysed by glutamate-1-semialdehyde 2,1-aminomutase: hemL (CNE_1c07400).
(4) 5-Aminolevulinate => Porphobilinogen. 2 5-Aminolevulinate <=> Porphobilinogen + 2 H2O (R00036, EC 4.2.1.24). Catalysed by porphobilinogen synthase: hemB (CNE_1c33940).
(5) Porphobilinogen => Hydroxymethylbilane. 4 Porphobilinogen + H2O <=> Hydroxymethylbilane + 4 Ammonia (R00084, EC 2.5.1.61). Catalysed by hydroxymethylbilane synthase: hemC (CNE_1c28700).
(6) Hydroxymethylbilane => Uroporphyrinogen III. Hydroxymethylbilane <=> Uroporphyrinogen III + H2O (R03165, EC 4.2.1.75). Catalysed by uroporphyrinogen III methyltransferase / synthase: hemXD (CNE_1c28690).
(7) Uroporphyrinogen III => Coproporphyrinogen III. Uroporphyrinogen III <=> Coproporphyrinogen III + 4 CO2 (R03197, EC 4.1.1.37). Catalysed by uroporphyrinogen decarboxylase: hemE (CNE_1c35840).
(8) Coproporphyrinogen III => Protoporphyrinogen IX. Coproporphyrinogen III + Oxygen <=> Protoporphyrinogen IX + 2 CO2 + 2 H2O (R03220, EC 1.3.3.3). Catalysed by coproporphyrinogen III oxidase: hemF (CNE_1c08620). Alternatively: Coproporphyrinogen III + 2 S-Adenosyl-L-methionine <=> Protoporphyrinogen IX + 2 CO2 + 2 L-Methionine + 2 5'-Deoxyadenosine (R06895, EC 1.3.98.3). Catalysed by oxygen-independent coproporphyrinogen III oxidase: hemN (CNE_1c35630).
(9) Protoporphyrinogen IX => Protoporphyrin. Protoporphyrinogen IX + 3 Acceptor <=> Protoporphyrin + 3 Reduced acceptor (R12605, EC 1.3.99.-). Catalysed by protoporphyrinogen IX oxidase: CNE_1c30920.
(10) Protoporphyrin => Heme. Protoporphyrin + Fe2+ <=> Heme + 2 H+ (R00310, EC 4.98.1.1). Catalysed by protoporphyrin/coproporphyrin ferrochelatase: hemH (CNE_1c10760).

[Cobalamin biosynthesis, cobyrinate a,c-diamide => cobalamin (module M00122, complete in this genome)]
(1) Cob(II)yrinate a,c diamide => Adenosyl cobyrinate a,c diamide. 2 ATP + 2 Cob(II)yrinate a,c diamide + [Reduced NADPH---hemoprotein reductase] <=> 2 Triphosphate + 2 Adenosyl cobyrinate a,c diamide + [Oxidized NADPH---hemoprotein reductase] (R12184, EC 2.5.1.17). Catalysed by cob(I)alamin adenosyltransferase: cobO2 (CNE_1c30460); cob(I)alamin adenosyltransferase: cobO1 (CNE_1c29190).
(2) Adenosyl cobyrinate a,c diamide => Adenosyl cobyrinate hexaamide. Adenosyl cobyrinate a,c diamide + 4 L-Glutamine + 4 ATP + 4 H2O <=> Adenosyl cobyrinate hexaamide + 4 L-Glutamate + 4 Orthophosphate + 4 ADP (R05225, EC 6.3.5.10). Catalysed by adenosylcobyric acid synthase: cobU (CNE_1c29110).
(3) Adenosyl cobyrinate hexaamide => Adenosyl cobinamide. ATP + Adenosyl cobyrinate hexaamide + (R)-1-Aminopropan-2-ol <=> ADP + Orthophosphate + Adenosyl cobinamide (R07302, EC 6.3.1.10). Catalysed by cobalamin biosynthesis protein CobC: cobC1 (CNE_1c29140); adenosylcobinamide-phosphate synthase: CNE_1c26110, cbiB (CNE_1c29130).
(4) Adenosyl cobinamide => Adenosyl cobinamide phosphate. Adenosyl cobinamide + ATP <=> Adenosyl cobinamide phosphate + ADP (R05221, EC 2.7.1.156). Catalysed by adenosylcobinamide kinase / adenosylcobinamide-phosphate guanylyltransferase: cobQ (CNE_1c29120). Alternatively: Adenosyl cobinamide + GTP <=> Adenosyl cobinamide phosphate + GDP (R06558, EC 2.7.1.156). Catalysed by adenosylcobinamide kinase / adenosylcobinamide-phosphate guanylyltransferase: cobQ.
  Alternative to steps 3-4: Adenosyl cobyrinate hexaamide => Adenosyl cobinamide phosphate. Adenosyl cobyrinate hexaamide + D-1-Aminopropan-2-ol O-phosphate + ATP <=> Adenosyl cobinamide phosphate + ADP + Orthophosphate (R06529, EC 6.3.1.10). Catalysed by cobalamin biosynthesis protein CobC: cobC1; adenosylcobinamide-phosphate synthase: CNE_1c26110, cbiB.
(5) Adenosyl cobinamide phosphate => Adenosine-GDP-cobinamide. Adenosyl cobinamide phosphate + GTP <=> Adenosine-GDP-cobinamide + Diphosphate (R05222, EC 2.7.7.62). Catalysed by adenosylcobinamide kinase / adenosylcobinamide-phosphate guanylyltransferase: cobQ.
(6) New starting compound: Dimethylbenzimidazole => N1-(5-Phospho-alpha-D-ribosyl)-5,6-dimethylbenzimidazole. Nicotinate D-ribonucleotide + Dimethylbenzimidazole <=> Nicotinate + N1-(5-Phospho-alpha-D-ribosyl)-5,6-dimethylbenzimidazole + H+ (R04148, EC 2.4.2.21). Catalysed by nicotinate-nucleotide--dimethylbenzimidazole phosphoribosyltransferase: cobT (CNE_1c29180).
(7) N1-(5-Phospho-alpha-D-ribosyl)-5,6-dimethylbenzimidazole => alpha-Ribazole. N1-(5-Phospho-alpha-D-ribosyl)-5,6-dimethylbenzimidazole + H2O <=> alpha-Ribazole + Orthophosphate (R04594, EC 3.1.3.73). Catalysed by alpha-ribazole phosphatase: cobC2 (CNE_1c29160).
(8) Adenosine-GDP-cobinamide + alpha-Ribazole => Cobamide coenzyme. Cobamide coenzyme + GMP <=> Adenosine-GDP-cobinamide + alpha-Ribazole (R05223, EC 2.7.8.26). Catalysed by adenosylcobinamide-GDP ribazoletransferase: cobS (CNE_1c29170).

[Tetrahydrofolate biosynthesis, GTP => THF (module M00126, complete in this genome)]
(1) GTP => Formamidopyrimidine nucleoside triphosphate. GTP + H2O <=> Formamidopyrimidine nucleoside triphosphate (R00428, EC 3.5.4.16). Catalysed by GTP cyclohydrolase IA: folE (CNE_2c19320); GTP cyclohydrolase IB: folE (CNE_1c26280), folE (CNE_BB1p03600).
(2) Formamidopyrimidine nucleoside triphosphate => 2,5-Diaminopyrimidine nucleoside triphosphate. Formamidopyrimidine nucleoside triphosphate + H2O <=> 2,5-Diaminopyrimidine nucleoside triphosphate + Formate (R05046, EC 3.5.4.16). Catalysed by GTP cyclohydrolase IA: folE; GTP cyclohydrolase IB: folE.
(3) 2,5-Diaminopyrimidine nucleoside triphosphate <=> 2,5-Diamino-6-(5'-triphosphoryl-3',4'-trihydroxy-2'-oxopentyl)-amino-4-oxopyrimidine (R05048, EC 3.5.4.16). Catalysed by GTP cyclohydrolase IA: folE; GTP cyclohydrolase IB: folE.
(4) 2,5-Diamino-6-(5'-triphosphoryl-3',4'-trihydroxy-2'-oxopentyl)-amino-4-oxopyrimidine => 7,8-Dihydroneopterin 3'-triphosphate. 7,8-Dihydroneopterin 3'-triphosphate + H2O <=> 2,5-Diamino-6-(5'-triphosphoryl-3',4'-trihydroxy-2'-oxopentyl)-amino-4-oxopyrimidine (R04639, EC 3.5.4.16). Catalysed by GTP cyclohydrolase IA: folE; GTP cyclohydrolase IB: folE.
(5) 7,8-Dihydroneopterin 3'-triphosphate => Dihydroneopterin phosphate. 7,8-Dihydroneopterin 3'-triphosphate + H2O <=> Dihydroneopterin phosphate + Diphosphate (R04638, EC 3.6.1.67). Catalysed by dihydroneopterin triphosphate diphosphatase: nudB (CNE_1c04760).
(6) Dihydroneopterin phosphate => 7,8-Dihydroneopterin. Reaction R04621. No gene is listed for this step.
  Alternative to steps 5-6: 7,8-Dihydroneopterin 3'-triphosphate => 7,8-Dihydroneopterin. 7,8-Dihydroneopterin 3'-triphosphate + 3 H2O <=> 7,8-Dihydroneopterin + 3 Orthophosphate (R04620, EC 3.1.3.1). Catalysed by alkaline phosphatase: phoA1 (CNE_1c20990), phoA2 (CNE_1c21000); alkaline phosphatase D: phoD (CNE_2c08050).
(7) 7,8-Dihydroneopterin => 6-(Hydroxymethyl)-7,8-dihydropterin. 7,8-Dihydroneopterin <=> Glycolaldehyde + 6-(Hydroxymethyl)-7,8-dihydropterin (R03504, EC 4.1.2.25). Catalysed by 7,8-dihydroneopterin aldolase/epimerase/oxygenase: folB (CNE_1c02560).
(8) 6-(Hydroxymethyl)-7,8-dihydropterin => 6-Hydroxymethyl-7,8-dihydropterin diphosphate. ATP + 6-(Hydroxymethyl)-7,8-dihydropterin <=> AMP + 6-Hydroxymethyl-7,8-dihydropterin diphosphate (R03503, EC 2.7.6.3). Catalysed by 2-amino-4-hydroxy-6-hydroxymethyldihydropteridine diphosphokinase: folK (CNE_1c30380).
(9) From the product of step 7: 6-(Hydroxymethyl)-7,8-dihydropterin => Dihydropteroate. 6-(Hydroxymethyl)-7,8-dihydropterin + 4-Aminobenzoate <=> Dihydropteroate + H2O (R03066, EC 2.5.1.15). Catalysed by dihydropteroate synthase: folP (CNE_1c23550).
(10) From the product of step 8: 6-Hydroxymethyl-7,8-dihydropterin diphosphate => Dihydropteroate. 6-Hydroxymethyl-7,8-dihydropterin diphosphate + 4-Aminobenzoate <=> Diphosphate + Dihydropteroate (R03067, EC 2.5.1.15). Catalysed by dihydropteroate synthase: folP.
(11) Dihydropteroate => Dihydrofolate. ATP + Dihydropteroate + L-Glutamate <=> ADP + Orthophosphate + Dihydrofolate (R02237, EC 6.3.2.12, 6.3.2.17). Catalysed by dihydrofolate synthase / folylpolyglutamate synthase: folC (CNE_1c24920).
(12) Dihydrofolate <=> Tetrahydrofolate. Tetrahydrofolate + NAD+ <=> Dihydrofolate + NADH + H+ (R00936, EC 1.5.1.3). Catalysed by dihydrofolate reductase: folA (CNE_1c26020). Alternatively: Tetrahydrofolate + NADP+ <=> Dihydrofolate + NADPH + H+ (R00939, EC 1.5.1.3). Catalysed by dihydrofolate reductase: folA.

[Ubiquinone biosynthesis, O2-independent, prokaryotes, chorismate (+ polyprenyl-PP) => ubiquinol (module M00989, complete in this genome)]
(1) Chorismate <=> 4-Hydroxybenzoate. 4-Hydroxybenzoate + Pyruvate <=> Chorismate (R01302, EC 4.1.3.40). Catalysed by chorismate lyase: ubiC (CNE_1c31210).
(2) 4-Hydroxybenzoate + all-trans-Polyprenyl diphosphate => 4-Hydroxy-3-polyprenylbenzoate. all-trans-Polyprenyl diphosphate + 4-Hydroxybenzoate <=> 4-Hydroxy-3-polyprenylbenzoate + Diphosphate (R05000, EC 2.5.1.39). Catalysed by 4-hydroxybenzoate polyprenyltransferase: ubiA (CNE_1c30630).
(3) 4-Hydroxy-3-polyprenylbenzoate => 2-Polyprenylphenol. 2-Polyprenylphenol + CO2 <=> 4-Hydroxy-3-polyprenylbenzoate (R04985, EC 4.1.1.98). Catalysed by 4-hydroxy-3-polyprenylbenzoate decarboxylase: ubiD (CNE_1c27580); flavin prenyltransferase: ubiX (CNE_1c32810).
(4) 2-Polyprenylphenol => 2-Polyprenyl-6-hydroxyphenol. 2-Polyprenylphenol + Prephenate + Acceptor <=> 2-Polyprenyl-6-hydroxyphenol + Phenylpyruvate + CO2 + Reduced acceptor (R13439, EC 1.97.1.15). Catalysed by 2-(all-trans-polyprenyl)phenol 6-hydroxylase (prephenate) UbiU: CNE_2c22950; 2-(all-trans-polyprenyl)phenol 6-hydroxylase (prephenate) UbiV: CNE_2c22940.
(5) 2-Polyprenyl-6-hydroxyphenol => 2-Polyprenyl-6-methoxyphenol. 2-Polyprenyl-6-hydroxyphenol + S-Adenosyl-L-methionine <=> 2-Polyprenyl-6-methoxyphenol + S-Adenosyl-L-homocysteine (R08769, EC 2.1.1.222). Catalysed by 2-polyprenyl-6-hydroxyphenyl methylase / 3-demethylubiquinone-9 3-methyltransferase: ubiG1 (CNE_1c07990).
(6) 2-Polyprenyl-6-methoxyphenol => 2-Methoxy-6-all-trans-polyprenyl-1,4-benzoquinol. 2-Polyprenyl-6-methoxyphenol + Prephenate + Acceptor <=> 2-Methoxy-6-all-trans-polyprenyl-1,4-benzoquinol + Phenylpyruvate + CO2 + Reduced acceptor (R13440, EC 1.97.1.15). Catalysed by 2-(all-trans-polyprenyl)phenol 6-hydroxylase (prephenate) UbiU: CNE_2c22950; 2-(all-trans-polyprenyl)phenol 6-hydroxylase (prephenate) UbiV: CNE_2c22940.
(7) 2-Methoxy-6-all-trans-polyprenyl-1,4-benzoquinol => 5-Methoxy-2-methyl-3-(all-trans-polyprenyl)benzene-1,4-diol. S-Adenosyl-L-methionine + 2-Methoxy-6-all-trans-polyprenyl-1,4-benzoquinol <=> S-Adenosyl-L-homocysteine + 5-Methoxy-2-methyl-3-(all-trans-polyprenyl)benzene-1,4-diol (R09737, EC 2.1.1.201). Catalysed by demethylmenaquinone methyltransferase / 2-methoxy-6-polyprenyl-1,4-benzoquinol methylase: ubiE (CNE_1c04660).
(8) 5-Methoxy-2-methyl-3-(all-trans-polyprenyl)benzene-1,4-diol => 3-Demethylubiquinol. 5-Methoxy-2-methyl-3-(all-trans-polyprenyl)benzene-1,4-diol + Prephenate + Acceptor <=> 3-Demethylubiquinol + Phenylpyruvate + CO2 + Reduced acceptor (R13441, EC 1.97.1.15). Catalysed by 2-(all-trans-polyprenyl)phenol 6-hydroxylase (prephenate) UbiU: CNE_2c22950; 2-(all-trans-polyprenyl)phenol 6-hydroxylase (prephenate) UbiV: CNE_2c22940.
(9) 3-Demethylubiquinol => Ubiquinol. S-Adenosyl-L-methionine + 3-Demethylubiquinol <=> S-Adenosyl-L-homocysteine + Ubiquinol (R12657, EC 2.1.1.64). Catalysed by 2-polyprenyl-6-hydroxyphenyl methylase / 3-demethylubiquinone-9 3-methyltransferase: ubiG1.

[NAD biosynthesis, aspartate => quinolinate => NAD (module M00115, complete in this genome)]
(1) L-Aspartate => Iminoaspartate. L-Aspartate + Oxygen <=> Iminoaspartate + Hydrogen peroxide (R00481, EC 1.4.3.16). Catalysed by L-aspartate oxidase: nadB (CNE_1c29920). Alternatively: L-Aspartate + NAD+ <=> Iminoaspartate + NADH + H+ (R07410, EC 1.4.1.21). Catalysed by aspartate dehydrogenase: nadX (CNE_2c06790). Alternatively: L-Aspartate + NADP+ <=> Iminoaspartate + NADPH + H+ (R07407, EC 1.4.1.21). Catalysed by aspartate dehydrogenase: nadX.
(2) Iminoaspartate => Quinolinate. Quinolinate + 2 H2O + Orthophosphate <=> Iminoaspartate + Glycerone phosphate (R04292, EC 2.5.1.72). Catalysed by quinolinate synthase: nadA (CNE_1c29940).
(3) Quinolinate => Nicotinate D-ribonucleotide. Nicotinate D-ribonucleotide + Diphosphate + CO2 <=> Quinolinate + 5-Phospho-alpha-D-ribose 1-diphosphate (R03348, EC 2.4.2.19). Catalysed by nicotinate-nucleotide pyrophosphorylase (carboxylating): nadC (CNE_1c29930), nadC1 (CNE_2c05070), nadC2 (CNE_2c21250).
(4) Nicotinate D-ribonucleotide => Deamino-NAD+. ATP + Nicotinate D-ribonucleotide <=> Diphosphate + Deamino-NAD+ (R03005, EC 2.7.7.18). Catalysed by nicotinate-nucleotide adenylyltransferase: nadD (CNE_1c08610).
(5) Deamino-NAD+ => NAD+. ATP + Deamino-NAD+ + L-Glutamine + H2O <=> AMP + Diphosphate + NAD+ + L-Glutamate (R00257, EC 6.3.5.1). Catalysed by NAD+ synthase (glutamine-hydrolysing): nadE (CNE_1c07550).

[Pyrimidine ribonucleotide biosynthesis, UMP => UDP/UTP,CDP/CTP (module M00052, complete in this genome)]
(1) UMP <=> UDP. ATP + UMP <=> ADP + UDP (R00158, EC 2.7.4.22). Catalysed by uridylate kinase: pyrH (CNE_1c19910).
(2) UDP <=> UTP. ATP + UDP <=> ADP + UTP (R00156, EC 2.7.4.6). Catalysed by nucleoside-diphosphate kinase: ndk (CNE_1c22780).
(3) UTP => CTP. ATP + UTP + Ammonia <=> ADP + Orthophosphate + CTP (R00571, EC 6.3.4.2). Catalysed by CTP synthase: pyrG (CNE_1c11310). Alternatively: ATP + UTP + L-Glutamine + H2O <=> ADP + Orthophosphate + CTP + L-Glutamate (R00573, EC 6.3.4.2). Catalysed by CTP synthase: pyrG.
(4) CTP <=> CDP. ATP + CDP <=> ADP + CTP (R00570, EC 2.7.4.6). Catalysed by nucleoside-diphosphate kinase: ndk.

[Pantothenate biosynthesis, valine/L-aspartate => pantothenate (module M00119, complete in this genome)]
(1) L-Valine <=> 3-Methyl-2-oxobutanoic acid. L-Valine + 2-Oxoglutarate <=> 3-Methyl-2-oxobutanoic acid + L-Glutamate (R01214, EC 2.6.1.42). Catalysed by branched-chain amino acid aminotransferase: CNE_1c05870, ilvE (CNE_2c03980).
(2) 3-Methyl-2-oxobutanoic acid => 2-Dehydropantoate. 5,10-Methylenetetrahydrofolate + 3-Methyl-2-oxobutanoic acid + H2O <=> Tetrahydrofolate + 2-Dehydropantoate (R01226, EC 2.1.2.11). Catalysed by 3-methyl-2-oxobutanoate hydroxymethyltransferase: panB (CNE_1c30400).
(3) 2-Dehydropantoate => (R)-Pantoate. (R)-Pantoate + NADP+ <=> 2-Dehydropantoate + NADPH + H+ (R02472, EC 1.1.1.169). Catalysed by 2-dehydropantoate 2-reductase: apbA1 (CNE_2c16940), apbA2 (CNE_2c17160).
(4) New starting compound: L-Aspartate => beta-Alanine. L-Aspartate <=> beta-Alanine + CO2 (R00489, EC 4.1.1.11). Catalysed by aspartate 1-decarboxylase: panD (CNE_1c30860).
(5) (R)-Pantoate + beta-Alanine => Pantothenate. ATP + (R)-Pantoate + beta-Alanine <=> AMP + Diphosphate + Pantothenate (R02473, EC 6.3.2.1). Catalysed by pantoate--beta-alanine ligase: panC (CNE_1c29090).

[Coenzyme A biosynthesis, pantothenate => CoA (module M00120, complete in this genome)]
(1) Pantothenate => D-4'-Phosphopantothenate. ATP + Pantothenate <=> ADP + D-4'-Phosphopantothenate (R03018, EC 2.7.1.33). Catalysed by type III pantothenate kinase: coaX (CNE_1c01270).
(2) D-4'-Phosphopantothenate => (R)-4'-Phosphopantothenoyl-L-cysteine. CTP + D-4'-Phosphopantothenate + L-Cysteine <=> CMP + Diphosphate + (R)-4'-Phosphopantothenoyl-L-cysteine (R04231, EC 6.3.2.5). Catalysed by phosphopantothenoylcysteine decarboxylase / phosphopantothenate---cysteine ligase: dfp (CNE_1c30040).
(3) (R)-4'-Phosphopantothenoyl-L-cysteine => Pantetheine 4'-phosphate. (R)-4'-Phosphopantothenoyl-L-cysteine <=> Pantetheine 4'-phosphate + CO2 (R03269, EC 4.1.1.36). Catalysed by phosphopantothenoylcysteine decarboxylase / phosphopantothenate---cysteine ligase: dfp.
(4) Pantetheine 4'-phosphate => Dephospho-CoA. ATP + Pantetheine 4'-phosphate <=> Diphosphate + Dephospho-CoA (R03035, EC 2.7.7.3). Catalysed by pantetheine-phosphate adenylyltransferase: coaD (CNE_1c03840).
(5) Dephospho-CoA => CoA. ATP + Dephospho-CoA <=> ADP + CoA (R00130, EC 2.7.1.24). Catalysed by dephospho-CoA kinase: coaE (CNE_1c31950).

[Biotin biosynthesis, pimeloyl-ACP/CoA => biotin (module M00123, complete in this genome)]
(1) Pimeloyl-[acyl-carrier protein] => 8-Amino-7-oxononanoate. Pimeloyl-[acyl-carrier protein] + L-Alanine <=> 8-Amino-7-oxononanoate + Acyl-carrier protein + CO2 (R10124, EC 2.3.1.47). Catalysed by 8-amino-7-oxononanoate synthase: bioF (CNE_1c01720), CNE_2c16210, bioF1 (CNE_BB1p08420), bioF2 (CNE_BB1p09020).
(2) New starting compound: Pimeloyl-CoA => 8-Amino-7-oxononanoate. Pimeloyl-CoA + L-Alanine <=> 8-Amino-7-oxononanoate + CoA + CO2 (R03210, EC 2.3.1.47). Catalysed by 8-amino-7-oxononanoate synthase: bioF, CNE_2c16210, bioF1, bioF2.
(3) 8-Amino-7-oxononanoate => 7,8-Diaminononanoate. S-Adenosyl-L-methionine + 8-Amino-7-oxononanoate <=> S-Adenosyl-4-methylthio-2-oxobutanoate + 7,8-Diaminononanoate (R03231, EC 2.6.1.62). Catalysed by adenosylmethionine---8-amino-7-oxononanoate aminotransferase: bioA (CNE_1c01710), bioA (CNE_BB1p09010).
(4) 7,8-Diaminononanoate => Dethiobiotin. ATP + 7,8-Diaminononanoate + CO2 <=> ADP + Orthophosphate + Dethiobiotin (R03182, EC 6.3.3.3). Catalysed by dethiobiotin synthetase: bioD (CNE_1c01730), bioD (CNE_BB1p09030).
(5) Dethiobiotin => Biotin. Dethiobiotin + Sulfur donor + 2 S-Adenosyl-L-methionine + 2 e- + 2 H+ <=> Biotin + 2 L-Methionine + 2 5'-Deoxyadenosine (R01078, EC 2.8.1.6). Catalysed by biotin synthase: bioB (CNE_1c01740), bioB (CNE_BB1p09040).

[Molybdenum cofactor biosynthesis, GTP => molybdenum cofactor (module M00880, complete in this genome)]
(1) GTP => (8S)-3',8-Cyclo-7,8-dihydroguanosine 5'-triphosphate. GTP + S-Adenosyl-L-methionine + Reduced acceptor <=> (8S)-3',8-Cyclo-7,8-dihydroguanosine 5'-triphosphate + 5'-Deoxyadenosine + L-Methionine + Acceptor (R09394, EC 4.1.99.22). Catalysed by GTP 3',8-cyclase: moaA (CNE_1c24640), moaA (CNE_2c14590).
(2) (8S)-3',8-Cyclo-7,8-dihydroguanosine 5'-triphosphate => Precursor Z. (8S)-3',8-Cyclo-7,8-dihydroguanosine 5'-triphosphate + H2O <=> Precursor Z + Diphosphate (R11372, EC 4.6.1.17). Catalysed by cyclic pyranopterin monophosphate synthase: moaC (CNE_1c05760).
(3) Precursor Z => Molybdopterin. Precursor Z + 2 Thiocarboxy-[sulfur-carrier protein] <=> Molybdopterin + 2 Sulfur-carrier protein (R09395, EC 2.8.1.12). Catalysed by molybdopterin synthase catalytic subunit: moaE (CNE_1c21670).
(4) Molybdopterin => Adenylated molybdopterin. ATP + Molybdopterin <=> Diphosphate + Adenylated molybdopterin (R09726, EC 2.7.7.75). Catalysed by molybdopterin adenylyltransferase: mog (CNE_1c26050).
(5) Adenylated molybdopterin => Molybdoenzyme molybdenum cofactor. Adenylated molybdopterin + Molybdate <=> Molybdoenzyme molybdenum cofactor + AMP + H2O (R09735, EC 2.10.1.1). Catalysed by molybdopterin molybdotransferase: moeA1 (CNE_1c21690), moeA2 (CNE_1c24660), moeA (CNE_2c14620).

[Adenine ribonucleotide biosynthesis, IMP => ADP,ATP (module M00049, complete in this genome)]
(1) IMP => N6-(1,2-Dicarboxyethyl)-AMP. GTP + IMP + L-Aspartate <=> GDP + Orthophosphate + N6-(1,2-Dicarboxyethyl)-AMP (R01135, EC 6.3.4.4). Catalysed by adenylosuccinate synthase: purA (CNE_1c22640).
(2) N6-(1,2-Dicarboxyethyl)-AMP => AMP. N6-(1,2-Dicarboxyethyl)-AMP <=> Fumarate + AMP (R01083, EC 4.3.2.2). Catalysed by adenylosuccinate lyase: purB (CNE_1c30810).
(3) AMP => ADP. ATP + AMP <=> 2 ADP (R00127, EC 2.7.4.3). Catalysed by adenylate kinase: CNE_1c06300.
(4) ADP => ATP. ATP + NDP <=> ADP + Nucleoside triphosphate (R00331, EC 2.7.4.6). Catalysed by nucleoside-diphosphate kinase: ndk.

[Lipoic acid biosynthesis, plants and bacteria, octanoyl-ACP => dihydrolipoyl-E2/H (module M00881, complete in this genome)]
(1) Octanoyl-[acp] => [Lipoyl-carrier protein E2]-N6-octanoyl-L-lysine. Octanoyl-[acp] + Lipoyl-carrier protein E2 <=> [Lipoyl-carrier protein E2]-N6-octanoyl-L-lysine + Acyl-carrier protein (R12427, EC 2.3.1.181). Catalysed by lipoyl(octanoyl) transferase: lipB (CNE_1c01130).
(2) [Lipoyl-carrier protein E2]-N6-octanoyl-L-lysine => Enzyme N6-(dihydrolipoyl)lysine. [Lipoyl-carrier protein E2]-N6-octanoyl-L-lysine + [Fe-S] cluster scaffold protein carrying a [4Fe-4S]2+ cluster + 2 S-Adenosyl-L-methionine + 2 Reduced [2Fe-2S] ferredoxin + 8 H+ <=> Enzyme N6-(dihydrolipoyl)lysine + [Fe-S] cluster scaffold protein + 2 Hydrogen sulfide + 4 Fe2+ + 2 L-Methionine + 2 5'-Deoxyadenosine + 2 Oxidized [2Fe-2S] ferredoxin (R12423, EC 2.8.1.8). Catalysed by lipoyl synthase: lipA1 (CNE_1c01140).
(3) From the substrate of step 1: Octanoyl-[acp] => [Glycine cleavage system H]-N6-octanoyl-L-lysine. Octanoyl-[acp] + Glycine cleavage system H <=> [Glycine cleavage system H]-N6-octanoyl-L-lysine + Acyl-carrier protein (R12428, EC 2.3.1.181). Catalysed by lipoyl(octanoyl) transferase: lipB.
(4) [Glycine cleavage system H]-N6-octanoyl-L-lysine => Dihydrolipoylprotein. [Glycine cleavage system H]-N6-octanoyl-L-lysine + [Fe-S] cluster scaffold protein carrying a [4Fe-4S]2+ cluster + 2 S-Adenosyl-L-methionine + 2 Reduced [2Fe-2S] ferredoxin + 8 H+ <=> Dihydrolipoylprotein + [Fe-S] cluster scaffold protein + 2 Hydrogen sulfide + 4 Fe2+ + 2 L-Methionine + 2 5'-Deoxyadenosine + 2 Oxidized [2Fe-2S] ferredoxin (R12424, EC 2.8.1.8). Catalysed by lipoyl synthase: lipA1.

[Glutathione biosynthesis, glutamate => glutathione (module M00118, complete in this genome)]
(1) L-Glutamate => gamma-L-Glutamyl-L-cysteine. ATP + L-Glutamate + L-Cysteine <=> ADP + Orthophosphate + gamma-L-Glutamyl-L-cysteine (R00894, EC 6.3.2.2). Catalysed by glutamate---cysteine ligase: gshA (CNE_1c03380).
(2) gamma-L-Glutamyl-L-cysteine => Glutathione. ATP + gamma-L-Glutamyl-L-cysteine + Glycine <=> ADP + Orthophosphate + Glutathione (R00497, EC 6.3.2.3). Catalysed by glutathione synthase: gshB (CNE_1c03390).

[Pimeloyl-ACP biosynthesis, BioC-BioH pathway, malonyl-ACP => pimeloyl-ACP (module M00572, partly present)]
(1) Malonyl-[acyl-carrier protein] => Malonyl-[acp] methyl ester. S-Adenosyl-L-methionine + Malonyl-[acyl-carrier protein] <=> S-Adenosyl-L-homocysteine + Malonyl-[acp] methyl ester (R09543, EC 2.1.1.197). Catalysed by malonyl-CoA O-methyltransferase: CNE_1c03570.
(2) Malonyl-[acp] methyl ester => 3-Ketoglutaryl-[acp] methyl ester. Malonyl-[acp] methyl ester + Malonyl-[acyl-carrier protein] <=> 3-Ketoglutaryl-[acp] methyl ester + CO2 + Acyl-carrier protein (R10115, EC 2.3.1.179, 2.3.1.41). Catalysed by 3-oxoacyl-[acyl-carrier-protein] synthase I: fabF (CNE_2c16600); 3-oxoacyl-[acyl-carrier-protein] synthase II: fabF (CNE_1c24490).
(3) 3-Ketoglutaryl-[acp] methyl ester => 3-Hydroxyglutaryl-[acp] methyl ester. 3-Ketoglutaryl-[acp] methyl ester + NADPH + H+ <=> 3-Hydroxyglutaryl-[acp] methyl ester + NADP+ (R10116, EC 1.1.1.100). Catalysed by 3-oxoacyl-[acyl-carrier protein] reductase: fabG2 (CNE_1c07490), fabG3 (CNE_1c08810), fabG4 (CNE_1c12780), fabG7 (CNE_1c24510), fabG8 (CNE_1c31200), fabG1 (CNE_2c00880), fabG3 (CNE_2c06130), CNE_2c10340, fabG13 (CNE_2c24090), fabG3 (CNE_BB1p00240), fabG4 (CNE_BB1p00280), fabG8 (CNE_BB1p04080), fabG10 (CNE_BB1p05750), fabG11 (CNE_BB1p05840), fabG15 (CNE_BB1p11220), CNE_BB2p01020, CNE_BB2p01930.
(4) 3-Hydroxyglutaryl-[acp] methyl ester => Enoylglutaryl-[acp] methyl ester. 3-Hydroxyglutaryl-[acp] methyl ester <=> Enoylglutaryl-[acp] methyl ester + H2O (R10117, EC 4.2.1.59). Catalysed by 3-hydroxyacyl-[acyl-carrier-protein] dehydratase: fabZ (CNE_1c19820).
